One subsystem of model_updatedBiggDatabase (BioSystemsUM/bit-analysis), a genome-scale metabolic model of an organism or community that the file does not name: 514 reactions and 1 gene (part 2 of 3).
The model file names no subsystems; reactions are grouped by the subsystem or pathway that their identifiers have in BiGG, VMH, KEGG or MetaCyc, so a group may be only a fragment of its pathway.

- Hb e Hemoglobin [extracellular space] → Hb l Hemoglobin [lysosome]. Hb e→Hb l, no gene assigned.
- pppg9 c Protoporphyrinogen IX [cytosol] ⇌ pppg9 m Protoporphyrinogen IX [mitochondria]. pppg9 c⇌pppg9 m, no gene assigned.
- orn e Ornithine [extracellular space] ⇌ orn c Ornithine [cytosol]. orn e⇌orn c, no gene assigned.
- hxa e Hexanoate (n-C6:0) [extracellular space] → hxa_e_Hexanoate (n-C6:0)_C6H11O2 [outside]. hxa_e⇌, no gene assigned.
- dag pf 20 4 18 1 c Diacylglycerol(plasmodium,C20:4,C18:1) [cytosol] ⇌ dag pf 20 4 18 1 g Diacylglycerol(plasmodium,C20:4,C18:1) [golgi apparatus]. dag pf 20 4 18 1 c⇌dag pf 20 4 18 1 g, no gene assigned.
- LPS51 VL e Periplasmic lipopolysaccharide group O:51 with a very long O antigen polysaccharide [extracellular space] → LPS51_VL_e_Periplasmic lipopolysaccharide group O:51 with a very long O antigen polysaccharide_C3770H6692N302O2596P4 [outside]. LPS51 VL e⇌, no gene assigned.
- dump e DUMP C9H11N2O8P [extracellular space] → dump_e_DUMP C9H11N2O8P_C9H11N2O8P [outside]. dump_e⇌, no gene assigned.
- colipamin p Core-oligosaccharide-lipid-A min [periplasm] → colipamin e Core-oligosaccharide-lipid-A min [extracellular space]. colipamin p→colipamin e, no gene assigned.
- colipamin e Core-oligosaccharide-lipid-A min [extracellular space] → colipamin_e_Core-oligosaccharide-lipid-A min_C170H294N2O93P3 [outside]. colipamin_e⇌, no gene assigned.
- feoxam e Generic ferrioxamine-Fe-III [extracellular space] → feoxam_e_Generic ferrioxamine-Fe-III_C25H46FeN6O8 [outside]. feoxam_e⇌, no gene assigned.
- urea e Urea CH4N2O [extracellular space] → urea_e_Urea CH4N2O_CH4N2O [outside]. urea_e⇌, no gene assigned. Closed in the default model.
- pchol pf 16 0 18 1 c Phosphatidyl choline(plasmodium,C16:0,C18:1) [cytosol] ⇌ pchol pf 16 0 18 1 g Phosphatidyl choline(plasmodium,C16:0,C18:1) [golgi apparatus]. pchol pf 16 0 18 1 c⇌pchol pf 16 0 18 1 g, no gene assigned.
- hco3 c Bicarbonate [cytosol] ⇌ hco3 h Bicarbonate [chloroplast]. hco3 c⇌hco3 h, no gene assigned.
- atp c ATP C10H12N5O13P3 [cytosol] + h2o c H2O H2O [cytosol] + cysi L p L Cystine C6H12N2O4S2 [periplasm] → pi c Phosphate [cytosol] + adp c ADP C10H12N5O10P2 [cytosol] + h c H+ [cytosol] + cysi L c L Cystine C6H12N2O4S2 [cytosol]. atp c+h2o c+cysi L p→adp c+h c+pi c+cysi L c (EC 3.6.3.21), no gene assigned.
- ncam e Nicotinamide [extracellular space] ⇌ ncam c Nicotinamide [cytosol]. ncam e⇌ncam c, no gene assigned.
- colipa p Core oligosaccharide lipid A [periplasm] → colipa e Core oligosaccharide lipid A [extracellular space]. colipa p→colipa e, no gene assigned.
- colipa e Core oligosaccharide lipid A [extracellular space] → colipa_e_Core oligosaccharide lipid A_C176H303N2O100P4 [outside]. colipa_e⇌, no gene assigned.
- LPS57 VL e Extracellular lipopolysaccharide group O:57 with a very long O antigen polysaccharide [extracellular space] → LPS57_VL_e_Extracellular lipopolysaccharide group O:57 with a very long O antigen polysaccharide_C3570H6392N202O2396P4 [outside]. LPS57 VL e⇌, no gene assigned.
- atp c ATP C10H12N5O13P3 [cytosol] ⇌ atp h ATP C10H12N5O13P3 [chloroplast]. atp c⇌atp h, no gene assigned.
- LPS59 VL e Extracellular lipopolysaccharide group O:59 with a very long O antigen polysaccharide [extracellular space] → LPS59_VL_e_Extracellular lipopolysaccharide group O:59 with a very long O antigen polysaccharide_C2970H5292N202O1996P4 [outside]. LPS59 VL e⇌, no gene assigned.
- LPS28ac L e Periplasmic lipopolysaccharide group O:28ac with a long O antigen polysaccharide [extracellular space] → LPS28ac__L_e_Periplasmic lipopolysaccharide group O:28ac with a long O antigen polysaccharide_C1020H1817N52O671P4 [outside]. LPS28ac L e⇌, no gene assigned.
- tcynt e Thiocyanate [extracellular space] → tcynt e Thiocyanate CNS [outside]. tcynt_e⇌, no gene assigned.
- ttdca e Tetradecanoate (n-C14:0) [extracellular space] → ttdca_e_Tetradecanoate (n-C14:0)_C14H27O2 [outside]. ttdca_e⇌, no gene assigned.
- h2o2 c Hydrogen peroxide [cytosol] ⇌ h2o2 l Hydrogen peroxide [lysosome]. h2o2 c⇌h2o2 l, no gene assigned.
- feroxB p Ferrioxamine-B [periplasm] ⇌ feroxB c Ferrioxamine-B [cytosol]. feroxB p⇌feroxB c, no gene assigned.
- octa e Octanoate (n-C8:0) [extracellular space] → octa_e_Octanoate (n-C8:0)_C8H15O2 [outside]. octa_e⇌, no gene assigned.
- LPS40 VL e Extracellular lipopolysaccharide group O:40 with a very long O antigen polysaccharide [extracellular space] → LPS40_VL_e_Extracellular lipopolysaccharide group O:40 with a very long O antigen polysaccharide_C3770H6692N302O2596P4 [outside]. LPS40 VL e⇌, no gene assigned.
- LPS43 VL e Periplasmic lipopolysaccharide group O:43 with a very long O antigen polysaccharide [extracellular space] → LPS43_VL_e_Periplasmic lipopolysaccharide group O:43 with a very long O antigen polysaccharide_C3570H6392N202O2496P4 [outside]. LPS43 VL e⇌, no gene assigned.
- LPS9 46 VL e Lipopolysaccharide O:9 46: Lipid A - [Undecaprenyl-diphosphate-galactose-(alpha 1->3)-rhamnose-(alpha 1->4)-mannose-(alpha1->3)-tyvelose] 100 [extracellular space] → LPS9_46_VL_e_Lipopolysaccharide O:9 46: Lipid A - [Undecaprenyl-diphosphate-galactose-(alpha 1->3)-rhamnose-(alpha 1->4)-mannose-(alpha1->3)-tyvelose] 100_C2570H4392N2O1796P4 [outside]. LPS9 46 VL e⇌, no gene assigned.
- dag pf 16 0 18 2 r Diacylglycerol(plasmodium,C16:0,C18:2) [endoplasmic reticulum] ⇌ dag pf 16 0 18 2 c Diacylglycerol(plasmodium,C16:0,C18:2) [cytosol]. dag pf 16 0 18 2 r⇌dag pf 16 0 18 2 c, no gene assigned.
- dag pf 16 0 18 2 c Diacylglycerol(plasmodium,C16:0,C18:2) [cytosol] ⇌ dag pf 16 0 18 2 g Diacylglycerol(plasmodium,C16:0,C18:2) [golgi apparatus]. dag pf 16 0 18 2 c⇌dag pf 16 0 18 2 g, no gene assigned.
- hxan p Hypoxanthine [periplasm] ⇌ hxan c Hypoxanthine [cytosol]. hxan p⇌hxan c, no gene assigned.
- ctp c CTP C9H12N3O14P3 [cytosol] ⇌ ctp h CTP C9H12N3O14P3 [chloroplast]. ctp c⇌ctp h, no gene assigned.
- malttr e Maltotriose C18H32O16 [extracellular space] → malttr_e_Maltotriose C18H32O16_C18H32O16 [outside]. malttr_e⇌, no gene assigned.
- asp L c L-Aspartate [cytosol] ⇌ asp L e L-Aspartate [extracellular space]. asp L c⇌asp L e, no gene assigned.
- LPS11 ST e Periplasmic lipopolysaccharide group O:11 with a short O antigen polysaccharide [extracellular space] → LPS11_ST_e_Periplasmic lipopolysaccharide group O:11 with a short O antigen polysaccharide_C300H527N7O191P4 [outside]. LPS11 ST e⇌, no gene assigned.
- dag pf 16 0 18 1 r Diacylglycerol(plasmodium,C16:0,C18:1) [endoplasmic reticulum] ⇌ dag pf 16 0 18 1 c Diacylglycerol(plasmodium,C16:0,C18:1) [cytosol]. dag pf 16 0 18 1 r⇌dag pf 16 0 18 1 c, no gene assigned.
- dag pf 16 0 18 1 c Diacylglycerol(plasmodium,C16:0,C18:1) [cytosol] ⇌ dag pf 16 0 18 1 g Diacylglycerol(plasmodium,C16:0,C18:1) [golgi apparatus]. dag pf 16 0 18 1 c⇌dag pf 16 0 18 1 g, no gene assigned.
- chitob e Chitobiose C16H28N2O11 [extracellular space] → chitob p Chitobiose C16H28N2O11 [periplasm]. chitob e→chitob p, no gene assigned.
- h2s e Hydrogen sulfide [extracellular space] → h2s_e_Hydrogen sulfide_H2S [outside]. h2s_e⇌, no gene assigned.
- xan p Xanthine [periplasm] ⇌ xan c Xanthine [cytosol]. xan p⇌xan c, no gene assigned.
- acgal1p e N-Acetyl-D-galactosamine 1-phosphate [extracellular space] → acgal1p_e_N-Acetyl-D-galactosamine 1-phosphate_C8H14NO9P [outside]. acgal1p_e⇌, no gene assigned.
- LPS16 ST e Extracellular lipopolysaccharide group O:16 with a short O antigen polysaccharide [extracellular space] → LPS16_ST_e_Extracellular lipopolysaccharide group O:16 with a short O antigen polysaccharide_C340H597N12O211P4 [outside]. LPS16 ST e⇌, no gene assigned.
- LPS3 10 L e Periplasmic lipopolysaccharide group O:3 10 with a long O antigen polysaccharide [extracellular space] → LPS3_10__L_e_Periplasmic lipopolysaccharide group O:3 10 with a long O antigen polysaccharide_C670H1117N2O471P4 [outside]. LPS3 10 L e⇌, no gene assigned.
- nmn e NMN C11H14N2O8P [extracellular space] → nmn_e_NMN C11H14N2O8P_C11H14N2O8P [outside]. nmn_e⇌, no gene assigned.
- nmn p NMN C11H14N2O8P [periplasm] + h2o c H2O H2O [cytosol] → ncam c Nicotinamide [cytosol] + r5p c Alpha-D-Ribose 5-phosphate [cytosol] + h c H+ [cytosol]. h2o c+nmn p→h c+ncam c+r5p c (EC 3.2.2.14), no gene assigned.
- ribflv e Riboflavin C17H20N4O6 [extracellular space] ⇌ ribflv c Riboflavin C17H20N4O6 [cytosol]. ribflv e⇌ribflv c, no gene assigned.
- ipdp h Isopentenyl diphosphate [chloroplast] ⇌ ipdp c Isopentenyl diphosphate [cytosol]. ipdp h⇌ipdp c, no gene assigned.
- LPS8 VL e Periplasmic lipopolysaccharide group O:8 with a very long O antigen polysaccharide [extracellular space] → LPS8_VL_e_Periplasmic lipopolysaccharide group O:8 with a very long O antigen polysaccharide_C3370H5892N2O2396P4 [outside]. LPS8 VL e⇌, no gene assigned.
- gal1p e Alpha-D-Galactose 1-phosphate [extracellular space] → gal1p_e_Alpha-D-Galactose 1-phosphate_C6H11O9P [outside]. gal1p_e⇌, no gene assigned.
- co2 c CO2 CO2 [cytosol] ⇌ co2 h CO2 CO2 [chloroplast]. co2 c⇌co2 h, no gene assigned.
- ahcys h S-Adenosyl-L-homocysteine [chloroplast] ⇌ ahcys c S-Adenosyl-L-homocysteine [cytosol]. ahcys h⇌ahcys c, no gene assigned.
- ahcys c S-Adenosyl-L-homocysteine [cytosol] ⇌ ahcys m S-Adenosyl-L-homocysteine [mitochondria]. ahcys c⇌ahcys m, no gene assigned.
- ahcys c S-Adenosyl-L-homocysteine [cytosol] ⇌ ahcys g S-Adenosyl-L-homocysteine [golgi apparatus]. ahcys c⇌ahcys g, no gene assigned.
- dxyl5p c 1-deoxy-D-xylulose 5-phosphate [cytosol] ⇌ dxyl5p h 1-deoxy-D-xylulose 5-phosphate [chloroplast]. dxyl5p c⇌dxyl5p h, no gene assigned.
- pchol pf 16 0 16 0 c Phosphatidyl choline(plasmodium,C16:0,C16:0) [cytosol] ⇌ pchol pf 16 0 16 0 g Phosphatidyl choline(plasmodium,C16:0,C16:0) [golgi apparatus]. pchol pf 16 0 16 0 c⇌pchol pf 16 0 16 0 g, no gene assigned.
- hdca e Hexadecanoate (n-C16:0) [extracellular space] → hdca_e_Hexadecanoate (n-C16:0)_C16H31O2 [outside]. hdca_e⇌, no gene assigned. Closed in the default model.
- crm pf 18 1 24 0 g N-(tetracosanoyl)-sphing-4-enine [golgi apparatus] ⇌ crm pf 18 1 24 0 c N-(tetracosanoyl)-sphing-4-enine [cytosol]. crm pf 18 1 24 0 g⇌crm pf 18 1 24 0 c, no gene assigned.
- LPS48 VL e Periplasmic lipopolysaccharide group O:48 with a very long O antigen polysaccharide [extracellular space] → LPS48_VL_e_Periplasmic lipopolysaccharide group O:48 with a very long O antigen polysaccharide_C3070H5192N402O1796P4 [outside]. LPS48 VL e⇌, no gene assigned.
- acolipa p 4-Amino-4-deoxy-L-arabinose modified core oligosaccharide lipid A [periplasm] → acolipa e 4-Amino-4-deoxy-L-arabinose modified core oligosaccharide lipid A [extracellular space]. acolipa p→acolipa e, no gene assigned.
- acolipa e 4-Amino-4-deoxy-L-arabinose modified core oligosaccharide lipid A [extracellular space] → acolipa_e_4-Amino-4-deoxy-L-arabinose modified core oligosaccharide lipid A_C181H314N3O103P4 [outside]. acolipa_e⇌, no gene assigned.
- cyan e Hydrogen cyanide [extracellular space] → cyan_e_Hydrogen cyanide_CHN [outside]. cyan_e⇌, no gene assigned.
- 10fthf c 10-Formyltetrahydrofolate [cytosol] ⇌ 10fthf h 10-Formyltetrahydrofolate [chloroplast]. 10fthf c⇌10fthf h, no gene assigned.
- o2 e O2 O2 [extracellular space] ⇌ o2_e_O2 O2_O2 [outside]. o2_e⇌, no gene assigned.
- LPS65 VL e Periplasmic lipopolysaccharide group O:65 with a very long O antigen polysaccharide [extracellular space] → LPS65_VL_e_Periplasmic lipopolysaccharide group O:65 with a very long O antigen polysaccharide_C2970H5292N202O2096P4 [outside]. LPS65 VL e⇌, no gene assigned.
- 12dgr120 p 1,2-Diacyl-sn-glycerol (didodecanoyl, n-C12:0) [periplasm] → 12dgr120 c 1,2-Diacyl-sn-glycerol (didodecanoyl, n-C12:0) [cytosol]. 12dgr120 p→12dgr120 c, no gene assigned.
- but e Butyrate (n-C4:0) [extracellular space] → but_e_Butyrate (n-C4:0)_C4H7O2 [outside]. but_e⇌, no gene assigned.
- LPS54 e Extracellular lipopolysaccharide group O:54 with a short O antigen polysaccharide [extracellular space] → LPS54_e_Extracellular lipopolysaccharide group O:54 with a short O antigen polysaccharide_C338H526N23O221P4 [outside]. LPS54_e⇌, no gene assigned.
- amp e AMP C10H12N5O7P [extracellular space] → amp_e_AMP C10H12N5O7P_C10H12N5O7P [outside]. amp_e⇌, no gene assigned.
- dag pf 20 4 16 0 c Diacylglycerol(plasmodium,C20:4,C16:0) [cytosol] ⇌ dag pf 20 4 16 0 g Diacylglycerol(plasmodium,C20:4,C16:0) [golgi apparatus]. dag pf 20 4 16 0 c⇌dag pf 20 4 16 0 g, no gene assigned.
- dolp11 c Dolichol(11subunits)phosphate [cytosol] ⇌ dolp11 r Dolichol(11subunits)phosphate [endoplasmic reticulum]. dolp11 c⇌dolp11 r, no gene assigned.
- LPS7 ST e Periplasmic lipopolysaccharide group O:7 with a short O antigen polysaccharide [extracellular space] → LPS7_ST_e_Periplasmic lipopolysaccharide group O:7 with a short O antigen polysaccharide_C300H527N7O196P4 [outside]. LPS7 ST e⇌, no gene assigned.
- LPS11 L e Periplasmic lipopolysaccharide group O:11 with a long O antigen polysaccharide [extracellular space] → LPS11__L_e_Periplasmic lipopolysaccharide group O:11 with a long O antigen polysaccharide_C820H1467N27O571P4 [outside]. LPS11 L e⇌, no gene assigned.
- h2o2_e_Hydrogen peroxide_H2O2 [outside] → h2o2 e Hydrogen peroxide [extracellular space]. h2o2_e⇌, no gene assigned.
- metsox S L p L-Methionine Sulfoxide [periplasm] + atp c ATP C10H12N5O13P3 [cytosol] + h2o c H2O H2O [cytosol] → pi c Phosphate [cytosol] + adp c ADP C10H12N5O10P2 [cytosol] + h c H+ [cytosol] + metsox S L c L-Methionine Sulfoxide [cytosol]. atp c+h2o c+metsox S L p→adp c+h c+metsox S L c+pi c, no gene assigned.
- LPS53 L e Extracellular lipopolysaccharide group O:53 with a very long O antigen polysaccharide [extracellular space] → LPS53__L_e_Extracellular lipopolysaccharide group O:53 with a very long O antigen polysaccharide_C870H1542N52O571P4 [outside]. LPS53 L e⇌, no gene assigned.
- co2 c CO2 CO2 [cytosol] ⇌ co2 m CO2 CO2 [mitochondria]. co2 c⇌co2 m, no gene assigned.
- pe pf 18 1 18 1 r Phosphatidyl ethanolamine(plasmodium,C18:1,C18:1) [endoplasmic reticulum] ⇌ pe pf 18 1 18 1 c Phosphatidyl ethanolamine(plasmodium,C18:1,C18:1) [cytosol]. pe pf 18 1 18 1 r⇌pe pf 18 1 18 1 c, no gene assigned.
- airs p Aminoimidazole-riboside [periplasm] ⇌ airs c Aminoimidazole-riboside [cytosol]. airs p⇌airs c, no gene assigned.
- gthox e Oxidized glutathione [extracellular space] → gthox_e_Oxidized glutathione_C20H30N6O12S2 [outside]. gthox_e⇌, no gene assigned. Closed in the default model.
- dgmp e DGMP C10H12N5O7P [extracellular space] → dgmp_e_DGMP C10H12N5O7P_C10H12N5O7P [outside]. dgmp_e⇌, no gene assigned.
- pglyc pf 16 0 18 1 c Phosphatidyl glycerol(plasmodium) [cytosol] ⇌ pglyc pf 16 0 18 1 m Phosphatidyl glycerol(plasmodium) [mitochondria]. pglyc pf 16 0 18 1 c⇌pglyc pf 16 0 18 1 m, no gene assigned.
- dag pf 18 0 18 0 c Diacylglycerol(plasmodium,C18:0,C18:0) [cytosol] ⇌ dag pf 18 0 18 0 g Diacylglycerol(plasmodium,C18:0,C18:0) [golgi apparatus]. dag pf 18 0 18 0 c⇌dag pf 18 0 18 0 g, no gene assigned.
- pheme m Protoheme C34H30FeN4O4 [mitochondria] ⇌ pheme c Protoheme C34H30FeN4O4 [cytosol]. pheme m⇌pheme c, no gene assigned.
- 23camp e 2',3'-Cyclic AMP [extracellular space] → 23camp_e_2',3'-Cyclic AMP_C10H11N5O6P [outside]. 23camp_e⇌, no gene assigned.
- fadh2 c Flavin adenine dinucleotide reduced [cytosol] ⇌ fadh2 m Flavin adenine dinucleotide reduced [mitochondria]. fadh2 c⇌fadh2 m, no gene assigned.
- LPS30 L e Extracellular lipopolysaccharide group O:30 with a long O antigen polysaccharide [extracellular space] → LPS30__L_e_Extracellular lipopolysaccharide group O:30 with a long O antigen polysaccharide_C870H1542N52O546P4 [outside]. LPS30 L e⇌, no gene assigned.
- LPS48 ST e Periplasmic lipopolysaccharide group O:48 with a short O antigen polysaccharide [extracellular space] → LPS48_ST_e_Periplasmic lipopolysaccharide group O:48 with a short O antigen polysaccharide_C315H537N22O181P4 [outside]. LPS48 ST e⇌, no gene assigned.
- udcpo5 p Undecaprenyl diphosphate galactose-rhamnose-mannose-abequose-acetyl [periplasm] → udcpo5 e Undecaprenyl diphosphate galactose-rhamnose-mannose-abequose-acetyl [extracellular space]. udcpo5 p→udcpo5 e, no gene assigned.
- udcpo5 e Undecaprenyl diphosphate galactose-rhamnose-mannose-abequose-acetyl [extracellular space] → udcpo5_e_Undecaprenyl diphosphate galactose-rhamnose-mannose-abequose-acetyl_C81H134O25P2 [outside]. udcpo5_e⇌, no gene assigned.
- LPS47 ST e Extracellular lipopolysaccharide group O:47 with a short O antigen polysaccharide [extracellular space] → LPS47_ST_e_Extracellular lipopolysaccharide group O:47 with a short O antigen polysaccharide_C305H552N17O181P4 [outside]. LPS47 ST e⇌, no gene assigned.
- 76 ps160 c Phosphatidylserine (dihexadecanoyl, n-C16:0) [cytosol] + 3 ps181 c Phosphatidylserine (dioctadec-11-enoyl, n-C18:1) [cytosol] + 4 ps161 c Phosphatidylserine (dihexadec-9-enoyl, n-C16:1) [cytosol] + 14 ps140 c Phosphatidylserine (ditetradecanoyl, n-C14:0) [cytosol] + 2 ps180 c Phosphatidylserine (dioctadecanoyl, n-C18:0) [cytosol] ⇌ 2 ps2_ST_p_Membrane phosphatidylserine mixture [periplasm]. 14.0ps140 c+76.0ps160 c+4.0ps161 c+2.0ps180 c+3.0ps181 c⇌2.0ps2 ST p, no gene assigned.
- frmd c Formamide [cytosol] ⇌ frmd p Formamide [periplasm]. frmd c⇌frmd p, no gene assigned.
- ttdca h Tetradecanoate (n-C14:0) [chloroplast] ⇌ ttdca c Tetradecanoate (n-C14:0) [cytosol]. ttdca h⇌ttdca c, no gene assigned.
- ttdca e Tetradecanoate (n-C14:0) [extracellular space] ⇌ ttdca c Tetradecanoate (n-C14:0) [cytosol]. ttdca e⇌ttdca c, no gene assigned.
- LPS38 L e Extracellular lipopolysaccharide group O:38 with a long O antigen polysaccharide [extracellular space] → LPS38__L_e_Extracellular lipopolysaccharide group O:38 with a long O antigen polysaccharide_C1020H1817N52O721P4 [outside]. LPS38 L e⇌, no gene assigned.
- LPS39 L e Periplasmic lipopolysaccharide group O:39 with a long O antigen polysaccharide [extracellular space] → LPS39__L_e_Periplasmic lipopolysaccharide group O:39 with a long O antigen polysaccharide_C870H1542N52O546P4 [outside]. LPS39 L e⇌, no gene assigned.
- gthrd c Reduced glutathione [cytosol] ⇌ gthrd m Reduced glutathione [mitochondria]. gthrd c⇌gthrd m, no gene assigned.
- sbt D e D-Sorbitol [extracellular space] ⇌ sbt D c D-Sorbitol [cytosol]. sbt D e⇌sbt D c, no gene assigned.
- udcpp p Undecaprenyl phosphate [periplasm] → udcpp c Undecaprenyl phosphate [cytosol]. udcpp p→udcpp c, no gene assigned.
- pchol pf 16 0 20 4 c Phosphatidyl choline(plasmodium,C16:0,C20:4) [cytosol] ⇌ pchol pf 16 0 20 4 g Phosphatidyl choline(plasmodium,C16:0,C20:4) [golgi apparatus]. pchol pf 16 0 20 4 c⇌pchol pf 16 0 20 4 g, no gene assigned.
- LPS50 ST e Periplasmic lipopolysaccharide group O:50 with a short O antigen polysaccharide [extracellular space] → LPS50_ST_e_Periplasmic lipopolysaccharide group O:50 with a short O antigen polysaccharide_C340H597N12O211P4 [outside]. LPS50 ST e⇌, no gene assigned.
- LPS53 ST e Extracellular lipopolysaccharide group O:53 with a long O antigen polysaccharide [extracellular space] → LPS53_ST_e_Extracellular lipopolysaccharide group O:53 with a long O antigen polysaccharide_C310H542N12O191P4 [outside]. LPS53 ST e⇌, no gene assigned.
- LPS42 ST e Periplasmic lipopolysaccharide group O:42 with a short O antigen polysaccharide [extracellular space] → LPS42_ST_e_Periplasmic lipopolysaccharide group O:42 with a short O antigen polysaccharide_C340H597N12O211P4 [outside]. LPS42 ST e⇌, no gene assigned.
- LPS35 L e Periplasmic lipopolysaccharide group O:35 with a long O antigen polysaccharide [extracellular space] → LPS35__L_e_Periplasmic lipopolysaccharide group O:35 with a long O antigen polysaccharide_C970H1742N27O621P4 [outside]. LPS35 L e⇌, no gene assigned.
- LPS43 ST e Periplasmic lipopolysaccharide group O:43 with a short O antigen polysaccharide [extracellular space] → LPS43_ST_e_Periplasmic lipopolysaccharide group O:43 with a short O antigen polysaccharide_C340H597N12O216P4 [outside]. LPS43 ST e⇌, no gene assigned.
- LPS52 ST e Periplasmic lipopolysaccharide group O:52 with a short O antigen polysaccharide [extracellular space] → LPS52_ST_e_Periplasmic lipopolysaccharide group O:52 with a short O antigen polysaccharide_C335H587N12O216P4 [outside]. LPS52 ST e⇌, no gene assigned.
- LPS51 ST e Extracellular lipopolysaccharide group O:51 with a short O antigen polysaccharide [extracellular space] → LPS51_ST_e_Extracellular lipopolysaccharide group O:51 with a short O antigen polysaccharide_C350H612N17O221P4 [outside]. LPS51 ST e⇌, no gene assigned.
- LPS45 ST e Periplasmic lipopolysaccharide group O:45 with a short O antigen polysaccharide [extracellular space] → LPS45_ST_e_Periplasmic lipopolysaccharide group O:45 with a short O antigen polysaccharide_C360H622N7O241P4 [outside]. LPS45 ST e⇌, no gene assigned.
- LPS41 ST e Periplasmic lipopolysaccharide group O:41 with a long O antigen polysaccharide [extracellular space] → LPS41_ST_e_Periplasmic lipopolysaccharide group O:41 with a long O antigen polysaccharide_C310H542N12O191P4 [outside]. LPS41 ST e⇌, no gene assigned.
- LPS40 ST e Extracellular lipopolysaccharide group O:40 with a short O antigen polysaccharide [extracellular space] → LPS40_ST_e_Extracellular lipopolysaccharide group O:40 with a short O antigen polysaccharide_C350H612N17O221P4 [outside]. LPS40 ST e⇌, no gene assigned.
- LPS44 ST e Extracellular lipopolysaccharide group O:44 with a short O antigen polysaccharide [extracellular space] → LPS44_ST_e_Extracellular lipopolysaccharide group O:44 with a short O antigen polysaccharide_C330H577N12O231P4 [outside]. LPS44 ST e⇌, no gene assigned.
- 12dgr161 p 1,2-Diacyl-sn-glycerol (dihexadec-9-enoyl, n-C16:1) [periplasm] → 12dgr161 c 1,2-Diacyl-sn-glycerol (dihexadec-9-enoyl, n-C16:1) [cytosol]. 12dgr161 p→12dgr161 c, no gene assigned.
- LPS21 L e Extracellular lipopolysaccharide group O:21 with a long O antigen polysaccharide [extracellular space] → LPS21__L_e_Extracellular lipopolysaccharide group O:21 with a long O antigen polysaccharide_C1070H1892N77O721P4 [outside]. LPS21 L e⇌, no gene assigned.
- pydx e Pyridoxal [extracellular space] ⇌ pydx p Pyridoxal [periplasm]. pydx e⇌pydx p, no gene assigned.
- pydx p Pyridoxal [periplasm] → pydx c Pyridoxal [cytosol]. pydx p→pydx c, no gene assigned.
- LPS9 46 ST e Lipopolysaccharide O:9 46: Lipid A - [Undecaprenyl-diphosphate-galactose-(alpha 1->3)-rhamnose-(alpha 1->4)-mannose-(alpha1->3)-tyvelose] 15 [extracellular space] → LPS9_46_ST_e_Lipopolysaccharide O:9 46: Lipid A - [Undecaprenyl-diphosphate-galactose-(alpha 1->3)-rhamnose-(alpha 1->4)-mannose-(alpha1->3)-tyvelose] 15_C290H497N2O181P4 [outside]. LPS9 46 ST e⇌, no gene assigned.
- 12dgr141 p 1,2-Diacyl-sn-glycerol (ditetradec-7-enoyl, n-C14:1) [periplasm] → 12dgr141 c 1,2-Diacyl-sn-glycerol (ditetradec-7-enoyl, n-C14:1) [cytosol]. 12dgr141 p→12dgr141 c, no gene assigned.
- LPS9 46 L e Lipopolysaccharide O:9 46: Lipid A - [Undecaprenyl-diphosphate-galactose-(alpha 1->3)-rhamnose-(alpha 1->4)-mannose-(alpha1->3)-tyvelose] 25 [extracellular space] → LPS9_46__L_e_Lipopolysaccharide O:9 46: Lipid A - [Undecaprenyl-diphosphate-galactose-(alpha 1->3)-rhamnose-(alpha 1->4)-mannose-(alpha1->3)-tyvelose] 25_C770H1317N2O521P4 [outside]. LPS9 46 L e⇌, no gene assigned.
- fad c Flavin adenine dinucleotide oxidized [cytosol] ⇌ fad m Flavin adenine dinucleotide oxidized [mitochondria]. fad c⇌fad m, no gene assigned.
- no2 m Nitrite [mitochondria] ⇌ no2 c Nitrite [cytosol]. no2 m⇌no2 c, no gene assigned.
- LPS39 ST e Periplasmic lipopolysaccharide group O:39 with a short O antigen polysaccharide [extracellular space] → LPS39_ST_e_Periplasmic lipopolysaccharide group O:39 with a short O antigen polysaccharide_C310H542N12O186P4 [outside]. LPS39 ST e⇌, no gene assigned.
- glyc c Glycerol [cytosol] ⇌ glyc e Glycerol [extracellular space]. glyc c⇌glyc e, encoded by WP_004572853.
- LPS59 ST e Periplasmic lipopolysaccharide group O:59 with a short O antigen polysaccharide [extracellular space] → LPS59_ST_e_Periplasmic lipopolysaccharide group O:59 with a short O antigen polysaccharide_C310H542N12O191P4 [outside]. LPS59 ST e⇌, no gene assigned.
- LPS38 ST e Extracellular lipopolysaccharide group O:38 with a short O antigen polysaccharide [extracellular space] → LPS38_ST_e_Extracellular lipopolysaccharide group O:38 with a short O antigen polysaccharide_C340H597N12O221P4 [outside]. LPS38 ST e⇌, no gene assigned.
- lgn e Lignoceric acid or tetracosanoicacid C24:0 [extracellular space] ⇌ lgn_e_Lignoceric acid or tetracosanoicacid C24:0_C24H47O2 [outside]. lgn_e⇌, no gene assigned.
- LPS57 ST e Extracellular lipopolysaccharide group O:57 with a short O antigen polysaccharide [extracellular space] → LPS57_ST_e_Extracellular lipopolysaccharide group O:57 with a short O antigen polysaccharide_C340H597N12O211P4 [outside]. LPS57 ST e⇌, no gene assigned.
- 4hba e 4-Hydroxy-benzyl alcohol [extracellular space] ⇌ 4hba c 4-Hydroxy-benzyl alcohol [cytosol]. 4hba e⇌4hba c, no gene assigned.
- 4hba c 4-Hydroxy-benzyl alcohol [cytosol] → 4hba_c_4-Hydroxy-benzyl alcohol_C7H8O2 [outside]. 4hba_c⇌, no gene assigned.
- LPS35 ST e Periplasmic lipopolysaccharide group O:35 with a short O antigen polysaccharide [extracellular space] → LPS35_ST_e_Periplasmic lipopolysaccharide group O:35 with a short O antigen polysaccharide_C330H582N7O201P4 [outside]. LPS35 ST e⇌, no gene assigned.
- LPS58 ST e Extracellular lipopolysaccharide group O:58 with a short O antigen polysaccharide [extracellular space] → LPS58_ST_e_Extracellular lipopolysaccharide group O:58 with a short O antigen polysaccharide_C330H572N22O186P4 [outside]. LPS58 ST e⇌, no gene assigned.
- colipa20Oag p O-antigen-x20-core-oligosaccharide-lipid-A [periplasm] → colipa20Oag e O-antigen-x20-core-oligosaccharide-lipid-A [extracellular space]. colipa20Oag p→colipa20Oag e, no gene assigned.
- no c Nitric oxide [cytosol] ⇌ no_c_Nitric oxide_NO [outside]. no_c⇌, no gene assigned.
- 12dgr181 p 1,2-Diacyl-sn-glycerol (dioctadec-11-enoyl, n-C18:1) [periplasm] → 12dgr181 c 1,2-Diacyl-sn-glycerol (dioctadec-11-enoyl, n-C18:1) [cytosol]. 12dgr181 p→12dgr181 c, no gene assigned.
- ump e UMP C9H11N2O9P [extracellular space] → ump_e_UMP C9H11N2O9P_C9H11N2O9P [outside]. ump_e⇌, no gene assigned.
- LPS47 L e Periplasmic lipopolysaccharide group O:47 with a long O antigen polysaccharide [extracellular space] → LPS47__L_e_Periplasmic lipopolysaccharide group O:47 with a long O antigen polysaccharide_C845H1592N77O521P4 [outside]. LPS47 L e⇌, no gene assigned.
- LPS48 L e Periplasmic lipopolysaccharide group O:48 with a long O antigen polysaccharide [extracellular space] → LPS48__L_e_Periplasmic lipopolysaccharide group O:48 with a long O antigen polysaccharide_C895H1517N102O521P4 [outside]. LPS48 L e⇌, no gene assigned.
- 3hcinnm e 3-hydroxycinnamic acid [extracellular space] → 3hcinnm_e_3-hydroxycinnamic acid_C9H7O3 [outside]. 3hcinnm_e⇌, no gene assigned.
- anhgm e N-Acetyl-D-glucosamine(anhydrous)N-Acetylmuramic acid [extracellular space] → anhgm_e_N-Acetyl-D-glucosamine(anhydrous)N-Acetylmuramic acid_C19H29N2O12 [outside]. anhgm_e⇌, no gene assigned.
- mi13456p c 1D myo Inositol 1 3 4 5 6 pentakisphosphate C6H7O21P5 [cytosol] → mi13456p_c_1D myo Inositol 1 3 4 5 6 pentakisphosphate C6H7O21P5_C6H7O21P5 [outside]. mi13456p_c⇌, no gene assigned.
- h2o c H2O H2O [cytosol] ⇌ h2o m H2O H2O [mitochondria]. h2o c⇌h2o m, no gene assigned.
- crm pf 18 1 16 0 g N-(hexadecanoyl)-sphing-4-enine [golgi apparatus] ⇌ crm pf 18 1 16 0 c N-(hexadecanoyl)-sphing-4-enine [cytosol]. crm pf 18 1 16 0 g⇌crm pf 18 1 16 0 c, no gene assigned.
- ocdca e Octadecanoate (n-C18:0) [extracellular space] ⇌ ocdca c Octadecanoate (n-C18:0) [cytosol]. ocdca e⇌ocdca c, no gene assigned.
- pheme p Protoheme C34H30FeN4O4 [periplasm] → pheme e Protoheme C34H30FeN4O4 [extracellular space]. pheme p→pheme e, no gene assigned.
- pheme e Protoheme C34H30FeN4O4 [extracellular space] → pheme_e_Protoheme C34H30FeN4O4_C34H30FeN4O4 [outside]. pheme_e⇌, no gene assigned.
- hg2 e Mercury charged 2 Hg [extracellular space] → hg2_e_Mercury charged 2 Hg_Hg [outside]. hg2_e⇌, no gene assigned.
- chsterol c Chsterol c [cytosol] + atp c ATP C10H12N5O13P3 [cytosol] + h2o c H2O H2O [cytosol] → pi c Phosphate [cytosol] + adp c ADP C10H12N5O10P2 [cytosol] + h c H+ [cytosol] + chsterol e Chsterol c [extracellular space]. atp c+h2o c+chsterol c→adp c+h c+pi c+chsterol e, no gene assigned.
- chsterol e Chsterol c [extracellular space] ⇌ chsterol_e_Chsterol c_C27H46O [outside]. chsterol_e⇌, no gene assigned.
- LPS50 L e Extracellular lipopolysaccharide group O:50 with a long O antigen polysaccharide [extracellular space] → LPS50__L_e_Extracellular lipopolysaccharide group O:50 with a long O antigen polysaccharide_C1020H1817N52O671P4 [outside]. LPS50 L e⇌, no gene assigned.
- dolp12 c Dolichol(12subunits)phosphate [cytosol] ⇌ dolp12 r Dolichol(12subunits)phosphate [endoplasmic reticulum]. dolp12 c⇌dolp12 r, no gene assigned.
- minohp e Myo-Inositol hexakisphosphate [extracellular space] → minohp_e_Myo-Inositol hexakisphosphate_C6H6O24P6 [outside]. minohp_e⇌, no gene assigned.
- LPS58 L e Periplasmic lipopolysaccharide group O:58 with a long O antigen polysaccharide [extracellular space] → LPS58__L_e_Periplasmic lipopolysaccharide group O:58 with a long O antigen polysaccharide_C970H1692N102O546P4 [outside]. LPS58 L e⇌, no gene assigned.
- LPS16 L e Extracellular lipopolysaccharide group O:16 with a long O antigen polysaccharide [extracellular space] → LPS16__L_e_Extracellular lipopolysaccharide group O:16 with a long O antigen polysaccharide_C1020H1817N52O671P4 [outside]. LPS16 L e⇌, no gene assigned.
- LPS18 L e Extracellular lipopolysaccharide group O:18 with a long O antigen polysaccharide [extracellular space] → LPS18__L_e_Extracellular lipopolysaccharide group O:18 with a long O antigen polysaccharide_C820H1467N27O596P4 [outside]. LPS18 L e⇌, no gene assigned.
- fe2 e Fe2+ mitochondria [extracellular space] ⇌ fe2_e_Fe2+ mitochondria_Fe [outside]. fe2_e⇌, no gene assigned.
- dag pf 16 0 20 4 c Diacylglycerol(plasmodium,C16:0,C20:4) [cytosol] ⇌ dag pf 16 0 20 4 g Diacylglycerol(plasmodium,C16:0,C20:4) [golgi apparatus]. dag pf 16 0 20 4 c⇌dag pf 16 0 20 4 g, no gene assigned.
- 4hba e 4-Hydroxy-benzyl alcohol [extracellular space] → 4hba_e_4-Hydroxy-benzyl alcohol_C7H8O2 [outside]. 4hba_e⇌, no gene assigned.
- ethamp g Ethanolamine phosphate C2H7NO4P [golgi apparatus] ⇌ ethamp c Ethanolamine phosphate C2H7NO4P [cytosol]. ethamp g⇌ethamp c, no gene assigned.
- lgn e Lignoceric acid or tetracosanoicacid C24:0 [extracellular space] ⇌ lgn c Lignoceric acid or tetracosanoicacid C24:0 [cytosol]. lgn e⇌lgn c, no gene assigned.
- LPS21 ST e Extracellular lipopolysaccharide group O:21 with a short O antigen polysaccharide [extracellular space] → LPS21_ST_e_Extracellular lipopolysaccharide group O:21 with a short O antigen polysaccharide_C350H612N17O221P4 [outside]. LPS21 ST e⇌, no gene assigned.
- saccrp L c L Saccharopine C11H19N2O6 [cytosol] → saccrp__L_c_L Saccharopine C11H19N2O6_C11H19N2O6 [outside]. saccrp L c⇌, no gene assigned.
- LPS65 ST e Periplasmic lipopolysaccharide group O:65 with a short O antigen polysaccharide [extracellular space] → LPS65_ST_e_Periplasmic lipopolysaccharide group O:65 with a short O antigen polysaccharide_C310H542N12O196P4 [outside]. LPS65 ST e⇌, no gene assigned.
- LPS63 ST e Extracellular lipopolysaccharide group O:63 with a short O antigen polysaccharide [extracellular space] → LPS63_ST_e_Extracellular lipopolysaccharide group O:63 with a short O antigen polysaccharide_C350H612N17O216P4 [outside]. LPS63 ST e⇌, no gene assigned.
- LPS44 L e Periplasmic lipopolysaccharide group O:44 with a long O antigen polysaccharide [extracellular space] → LPS44__L_e_Periplasmic lipopolysaccharide group O:44 with a long O antigen polysaccharide_C970H1717N52O771P4 [outside]. LPS44 L e⇌, no gene assigned.
- LPS30 ST e Extracellular lipopolysaccharide group O:30 with a short O antigen polysaccharide [extracellular space] → LPS30_ST_e_Extracellular lipopolysaccharide group O:30 with a short O antigen polysaccharide_C310H542N12O186P4 [outside]. LPS30 ST e⇌, no gene assigned.
- LPS42 L e Extracellular lipopolysaccharide group O:42 with a long O antigen polysaccharide [extracellular space] → LPS42__L_e_Extracellular lipopolysaccharide group O:42 with a long O antigen polysaccharide_C1020H1817N52O671P4 [outside]. LPS42 L e⇌, no gene assigned.

Subsystem: Transport